iRS1597 (opencobra/m_model_collection): Cysteine and methionine metabolism
Organism: Arabidopsis thaliana
28 reactions and 42 genes.
The model file names no subsystems; reactions are grouped by the subsystem or pathway that their identifiers have in BiGG, VMH, KEGG or MetaCyc, so a group may be only a fragment of its pathway.

reaction | equation | compartment | EC | gene rule | PMID
R00179_c: S-adenosyl-L-methionine methylthioadenosine-lyase | 5'-Methylthioadenosine + 1-Aminocyclopropane-1-carboxylate -> S-Adenosyl-L-methionine | cytoplasm | - | ACS4 [AT2G22810] or ACS9 [AT3G49700] or ACS1 [AT3G61510] or ACS8 [AT4G37770] or ACS5 [AT5G65800] | -
R01777_c: Succinyl-CoA:L-homoserine O-succinyltransferase | L-Homoserine + Succinyl-CoA -> O-Succinyl-L-homoserine + CoA | cytoplasm | - | - | -
R03260_c: O-Succinyl-L-homoserine succinate-lyase (adding cysteine) | O-Succinyl-L-homoserine + L-Cysteine -> Succinate + H+ + L-Cystathionine | cytoplasm | - | MTO1 [AT3G01120] | -
R00999_c: O-Succinyl-L-homoserine succinate-lyase (deaminating; | O-Succinyl-L-homoserine + H2O <-> NH3 + 2-Oxobutanoate + Succinate | cytoplasm | - | MTO1 [AT3G01120] | -
R01288_c: O4-succinyl-L-homoserine:hydrogen sulfide | O-Succinyl-L-homoserine + Sulfide <-> L-Homocysteine + Succinate | cytoplasm | - | SPS2 [AT1G17050] or ABC4 [AT1G60600] or SPS1 [AT1G78510] or COS1 [AT2G44050] or COX10 [AT2G44520] | -
R00192_c: S-Adenosyl-L-homocysteine hydrolase | Adenosine + L-Homocysteine -> S-Adenosyl-L-homocysteine + H2O | cytoplasm | - | SAHH2 [AT3G23810] | -
R00650_c: S-Adenosyl-L-methionine:L-homocysteine S-methyltransferase | S-Adenosyl-L-homocysteine + L-Methionine -> L-Homocysteine + S-Adenosyl-L-methionine | cytoplasm | - | HMT3 [AT3G22740] | -
R00946_c: 5-Methyltetrahydrofolate:L-homocysteine S-methyltransferase | L-Homocysteine + 5-Methyltetrahydrofolate -> Tetrahydrofolate + L-Methionine | cytoplasm | - | - | -
R00177_c: ATP:L-methionine S-adenosyltransferase | ATP + H2O + L-Methionine -> Diphosphate + Orthophosphate + H+ + S-Adenosyl-L-methionine | cytoplasm | - | MAT3 [AT2G36880] or MTO3 [AT3G17390] | -
R02026_c: O-acetyl-L-homoserine acetate-lyase (L-homocysteine forming) | Thioredoxin disulfide + Sulfite + Acetate + L-Homocysteine + H+ <-> Thiosulfate + Thioredoxin + O-Acetyl-L-homoserine | cytoplasm | - | MTO1 [AT3G01120] | -
R03217_c: O-Acetyl-L-homoserine succinate-lyase (adding cysteine) | Acetate + H+ + L-Cystathionine <-> O-Acetyl-L-homoserine + L-Cysteine | cytoplasm | - | - | -
R00895_c: L-Cysteine:2-oxoglutarate aminotransferase | 2-Oxoglutarate + L-Cysteine <-> Mercaptopyruvate + L-Glutamate | cytoplasm | - | ASP4 [AT1G62800] | -
R02433_c: L-Cysteate:2-oxoglutarate aminotransferase | 3-Sulfopyruvate + L-Glutamate <-> 2-Oxoglutarate + L-Cysteate | cytoplasm | - | ASP4 [AT1G62800] or ASP2 [AT5G19550] | -
R02619_c: 3-Sulfino-L-alanine:2-oxoglutarate aminotransferase | 2-Oxoglutarate + 3-Sulfino-L-alanine -> 3-Sulfinylpyruvate + L-Glutamate | cytoplasm | - | ASP4 [AT1G62800] or ASP1 [AT2G30970] or ASP5 [AT4G31990] or ASP3 [AT5G11520] or ASP2 [AT5G19550] | -
R07396_c: 2-keto-4-methylthiobutyrate transamination | L-Glutamate + 4-Methylthio-2-oxobutanoic acid -> 2-Oxoglutarate + L-Methionine | cytoplasm | - | - | -
R03104_c: 3-Mercaptolactate:NAD+ oxidoreductase | NADH + Mercaptopyruvate + H+ -> NAD+ + 3-Mercaptolactate | cytoplasm | - | AT4G17260 | -
R00896_c: L-Cysteine:2-oxoglutarate aminotransferase | Mercaptopyruvate + DL-Glutamate -> 2-Oxoglutarate + L-Cysteine | cytoplasm | - | ASP4 [AT1G62800] or ASP2 [AT5G19550] | -
R00782_c: L-Cysteine hydrogen-sulfide-lyase (deaminating; pyruvate-forming) | H2O + L-Cysteine -> NH3 + Hydrogen sulfide + Pyruvate | cytoplasm | - | - | -
R01287_c: O-acetyl-L-homoserine:hydrogen sulfide | O-Acetyl-L-homoserine + Hydrogen sulfide -> L-Homocysteine + Acetate | cytoplasm | - | - | -
R03132_c: O3-Acetyl-L-serine acetate-lyase (adding hydrogen sulfide) | Acetate + S-Sulfo-L-cysteine + 2 H+ -> O-Acetyl-L-serine + Thiosulfate | cytoplasm | - | AT1G55880 or CYSD1 [AT3G04940] or (OASA2 [AT3G22460] and DES1 [AT5G28030]) or CYSC1 [AT3G61440] | -
R00586_c: acetyl-CoA:L-serine O-acetyltransferase | O-Acetyl-L-serine + CoA -> L-Serine + Acetyl-CoA | cytoplasm | - | SERAT2;1 [AT1G55920] or SERAT1;1 [AT5G56760] | -
R04405_c: 5-Methyltetrahydropteroyltri-L-glutamate:L-homocysteine | L-Homocysteine + 5-Methyltetrahydropteroyltri-L-glutamate -> Tetrahydropteroyltri-L-glutamate + L-Methionine | cytoplasm | - | MS3 [AT5G20980] | -
R04858_c: S-Adenosyl-L-methionine:DNA (cytosine-5-)-methyltransferase | S-Adenosyl-L-homocysteine + H+ + DNA 5-methylcytosine -> DNA cytosine + S-Adenosyl-L-methionine | cytoplasm | - | CMT3 [AT1G69770] or (AT4G08990 and DMT2 [AT4G14140]) or MEE57 [AT4G13610] or DNMT2 [AT5G25480] or MET1 [AT5G49160] | -
R01286_c: L-cystathionine L-homocysteine-lyase (deaminating; pyruvate-forming) | H2O + L-Cystathionine -> L-Homocysteine + NH3 + Pyruvate | cytoplasm | - | CBL [AT3G57050] | -
R02408_c: L-Cystine Lysteine-lyase (deaminating) | L-Cystine + H2O -> NH3 + Thiocysteine + Pyruvate | cytoplasm | - | - | -
R02869_c: S-adenosylmethioninamine:spermidine 3-aminopropyltransferase | 5'-Methylthioadenosine + H+ + Spermine <-> S-Adenosylmethioninamine + Spermidine | cytoplasm | - | - | -
R01920_c: S-adenosylmethioninamine:putrescine 3-aminopropyltransferase | 5'-Methylthioadenosine + Spermidine + H+ -> Putrescine + S-Adenosylmethioninamine | cytoplasm | - | SPDS1 [AT1G23820] or SPDS2 [AT1G70310] | -
R00178_c: S-adenosyl-L-methionine carboxy-lyase | S-Adenosylmethioninamine + CO2 -> S-Adenosyl-L-methionine | cytoplasm | - | SAMDC [AT3G02470] or AT3G25570 or AT5G15950 or BUD2 [AT5G18930] | -

Genes: MAT3, MTO3, SAMDC, AT3G25570, AT5G15950, BUD2, ACS4, ACS9, ACS1, ACS8, ACS5, SAHH2, SERAT2;1, SERAT1;1, HMT3, ASP4, SPDS1, SPDS2, MTO1, ASP2, ASP1, ASP5, ASP3, AT4G17260, AT1G55880, CYSD1, OASA2, DES1, CYSC1, MS3, CMT3, AT4G08990, DMT2, MEE57, DNMT2, MET1, CBL, SPS2, ABC4, SPS1, COS1, COX10